128944.3 (emmamglass/ProbioticsAndWomensHealth): Selenocompound metabolism
Organism: Aerococcus urinaehominis
6 reactions and 16 genes.
The model file names no subsystems; reactions are grouped by the subsystem or pathway that their identifiers have in BiGG, VMH, KEGG or MetaCyc, so a group may be only a fragment of its pathway.
Gene identifiers with a prefix, such as bcee:V568_102001, appear to be sequence matches in KEGG and can belong to other species.

1. ATP:selenate adenylyltransferase (rxn23129_c), EC 2.7.7.4
   Selenate + ATP <-> PPi + Adenylylselenate  (cytosol)
   Genes: bcee:V568_102001 or gdj:Gdia_3126 or rpe:RPE_1761 or fer:FNB15_04195 or gao:A2G06_08380

2. Hydrogen selenide:NADP+ oxidoreductase (rxn32752_c), EC 1.8.1.-, 1.8.1.9
   Selenite + 3 NADPH + 4 H+ <-> Selenide + 3 H2O + 3 NADP  (cytosol)
   Genes: auh:AWM75_05245 or mhc:MARHY2895 or tje:TJEJU_3980 or elm:ELI_0642 or tsm:ASU32_13775

3. methaneselenol:NADP+ oxidoreductase (rxn16213_c), EC 1.8.1.9
   Methylselenic acid + 2 NADPH + 3 H+ <-> Methaneselenol + 2 H2O + 2 NADP  (cytosol)
   Genes: auh:AWM75_05245 or mhc:MARHY2895 or tje:TJEJU_3980 or elm:ELI_0642 or tsm:ASU32_13775

4. O-phosphorylhomoserine phosphate-lyase (adding selenocysteine) (rxn31264_c), EC 2.5.1.48
   O-Phosphorylhomoserine + Selenocysteine <-> Phosphate + Selenocystathionine  (cytosol)
   Genes: auh:AWM75_04835

5. Selenocystathionine L-homocysteine-lyase (deaminating) (rxn03379_c), EC 4.4.1.8
   Selenocystathionine + H2O <-> NH3 + Pyruvate + Selenohomocysteine  (cytosol)
   Genes: auh:AWM75_04485 or tta:Theth_1508

6. 5-methyltetrahydropteroyltri-L-glutamate:L-selenohomocysteine Se-methyltransferase (rxn16206_c), EC 2.1.1.13, 2.1.1.14
   Selenohomocysteine + 5-Methyltetrahydropteroyltri-L-glutamate <-> Tetrahydropteroyltri-L-glutamate + Selenomethionine  (cytosol)
   Genes: auh:AWM75_00665 or auh:AWM75_08450 or auh:AWM75_05505

Genes: bcee:V568_102001, gdj:Gdia_3126, rpe:RPE_1761, fer:FNB15_04195, gao:A2G06_08380, auh:AWM75_00665, auh:AWM75_08450, auh:AWM75_05505, auh:AWM75_04485, tta:Theth_1508, auh:AWM75_05245, mhc:MARHY2895, tje:TJEJU_3980, elm:ELI_0642, tsm:ASU32_13775, auh:AWM75_04835